212042.8 (emmamglass/PATHGENN): Transport
Organism: Anaplasma phagocytophilum str. HZ
48 reactions.
The model file names no subsystems; reactions are grouped by the subsystem or pathway that their identifiers have in BiGG, VMH, KEGG or MetaCyc, so a group may be only a fragment of its pathway.

reaction | equation | compartment | EC | gene rule | PMID
ATP-dependent permease AUS1 | Episterol [extracellular] <-> Episterol [cytosol] | several | - | - | -
sodium proton antiporter (H:NA is 1.5) (periplasm) | 3 H+ [extracellular] + 2 Na+ [extracellular] <-> 2 Na+ [cytosol] + 3 H+ [cytosol] | several | - | - | -
glycerophoglycerol transport via diffusion (extracellular to periplasm) | Glycerophosphoglycerol [extracellular] <-> Glycerophosphoglycerol [cytosol] | several | - | - | -
Squalene-2,3-epoxide endoplamic reticular transport | Squalene 2,3-oxide [extracellular] <-> Squalene 2,3-oxide [cytosol] | several | - | - | -
Transport of dethiobiotin, mitochondrial | Dethiobiotin [extracellular] <-> Dethiobiotin [cytosol] | several | - | - | -
Manganese oxide reductase | methymenaquinol 7 [extracellular] + Manganese(IV) oxide [extracellular] + 2 H+ [extracellular] <-> Mn2+ [cytosol] + methylmenaquinone 7 [cytosol] + 2 H2O [cytosol] | several | - | - | -
manganese transport in via proton symport | Mn2+ [extracellular] + H+ [extracellular] <-> Mn2+ [cytosol] + H+ [cytosol] | several | 2.A.55.-.- | - | -
Tetrathionate Reductase | Tetrathionate [extracellular] + methymenaquinol 7 [extracellular] <-> 2 H2S2O3 [cytosol] + methylmenaquinone 7 [cytosol] | several | - | - | -
Co(III) Reductase: S. oneidensis | methymenaquinol 7 [extracellular] + 2 Co3+ [extracellular] <-> 2 H+ [cytosol] + 2 Co2+ [cytosol] + methylmenaquinone 7 [cytosol] | several | - | - | -
cobalt (Co+2) transport via diffusion (extracellular to periplasm) | Co2+ [extracellular] <-> Co2+ [cytosol] | several | - | - | -
ADP:ATP exchange | Phosphate [extracellular] <-> ATP [cytosol] + ADP [cytosol] + Phosphate [cytosol] | several | - | - | -
Glucose-1-phosphate transport via phosphate antiport | Glucose-1-phosphate [extracellular] + 2 Phosphate [extracellular] <-> 2 Phosphate [cytosol] + Glucose-1-phosphate [cytosol] | several | - | - | -
D-Glucose 1-phosphate transport via proton symport | H+ [extracellular] + Glucose-1-phosphate [extracellular] <-> H+ [cytosol] + Glucose-1-phosphate [cytosol] | several | - | - | -
- | CoproporphyrinogenIII [extracellular] <-> CoproporphyrinogenIII [cytosol] | several | - | - | -
fatty acid peroxisomal transport | hexacosanoate [extracellular] <-> hexacosanoate [cytosol] | several | - | - | -
Light_rxn_2 | 3 ADP [cytosol] + 3 Phosphate [extracellular] + 14 H+ [extracellular] <-> 3 H2O [cytosol] + 3 ATP [cytosol] + 11 H+ [cytosol] | several | - | - | -
calcium transport in/out via proton antiporter | Ca2+ [extracellular] + H+ [extracellular] <-> Ca2+ [cytosol] + H+ [cytosol] | several | 2.A.19.-.- | - | -
glutathione (ox) transport via diffusion (extracellular to periplasm) | Oxidized glutathione [extracellular] <-> Oxidized glutathione [cytosol] | several | - | - | -
electrogenic potassium:proton antiport | 2 H+ [extracellular] + K+ [extracellular] <-> 2 H+ [cytosol] + K+ [cytosol] | several | - | - | -
Thiamine Diphosphate Transport (Plastidial Membrane) | TPP [extracellular] <-> TPP [cytosol] | several | - | - | -
Intracellular_FADH2_transport | FADH2 [extracellular] <-> FADH2 [cytosol] | several | - | - | -
Cotransport of L-histidine and H+ | 2 H+ [extracellular] + 2 L-Histidine [extracellular] <-> 2 H+ [cytosol] + 2 L-Histidine [cytosol] | several | - | - | -
rxn11327 | Histidine [extracellular] + H+ [extracellular] <-> H+ [cytosol] + L-Histidine [cytosol] | several | - | - | -
3-Methyl-2-oxopentanoate transport, diffusion, mitochondrial | 3MOP [extracellular] <-> 3MOP [cytosol] | several | - | - | -
3-methyl-2-oxobutanoate transport, diffusion, mitochondrial | 3-Methyl-2-oxobutanoate [extracellular] <-> 3-Methyl-2-oxobutanoate [cytosol] | several | - | - | -
Dipeptide transport (met-ala) | L-met-L-ala [extracellular] <-> L-met-L-ala [cytosol] | several | - | - | -
magnesium (Mg+2) transport in/out via proton antiport (periplasm) | 2 H+ [extracellular] + Mg [extracellular] <-> 2 H+ [cytosol] + Mg [cytosol] | several | - | - | -
Trans-Rxnbwi-115637.Ce.Maizeexp.Pro_Pro | H+ [extracellular] + L-Proline [extracellular] <-> H+ [cytosol] + L-Proline [cytosol] | several | - | - | -
Cotransport of L-alanine and H+ | 2 L-Alanine [extracellular] + 2 H+ [extracellular] <-> 2 L-Alanine [cytosol] + 2 H+ [cytosol] | several | - | - | -
Cotransport of L-leucine and H+ | 2 H+ [extracellular] + 2 L-Leucine [extracellular] <-> 2 H+ [cytosol] + 2 L-Leucine [cytosol] | several | - | - | -
Cotransport of L-methionine and H+ | 2 L-Methionine [extracellular] + 2 H+ [extracellular] <-> 2 L-Methionine [cytosol] + 2 H+ [cytosol] | several | - | - | -
L-isoleucine transport via diffusion (extracellular to periplasm) | L-Isoleucine [extracellular] <-> L-Isoleucine [cytosol] | several | - | - | -
Cotransport of L-serine and H+ | 2 L-Serine [extracellular] + 2 H+ [extracellular] <-> 2 L-Serine [cytosol] + 2 H+ [cytosol] | several | - | - | -
Trans-Rxnbwi-115362.Ce.Maizeexp.Asn_Asn | L-Asparagine [extracellular] <-> L-Asparagine [cytosol] | several | - | - | -
aspartate-glutamate peroxisomal shuttle | L-Glutamate [extracellular] + L-Aspartate [extracellular] <-> L-Glutamate [cytosol] + L-Aspartate [cytosol] | several | - | - | -
Trans-Rxnbwi-115637.Ce.Maizeexp.Tyr_Tyr | L-Tyrosine [extracellular] + H+ [extracellular] <-> H+ [cytosol] + L-Tyrosine [cytosol] | several | 2.A.3.1.- | - | -
Ferric Iron Updtake (Oxidizing), Plasma Membrane | O2 [extracellular] + 4 H+ [extracellular] + 4 Fe2+ [extracellular] <-> 2 H2O [cytosol] + 4 fe3 [cytosol] | several | - | - | -
Cotransport of L-phenylalanine and H+ | 2 L-Phenylalanine [extracellular] + 2 H+ [extracellular] <-> 2 L-Phenylalanine [cytosol] + 2 H+ [cytosol] | several | - | - | -
Cotransport of L-glycine and H+ | 2 Glycine [extracellular] + 2 H+ [extracellular] <-> 2 Glycine [cytosol] + 2 H+ [cytosol] | several | - | - | -
Trans-Rxnbwi-115637.Ce.Maizeexp.Thr_Thr | H+ [extracellular] + L-Threonine [extracellular] <-> H+ [cytosol] + L-Threonine [cytosol] | several | - | - | -
Trans-Rxnavi-26568.Ce | O2 [extracellular] <-> O2 [cytosol] | several | - | - | -
sodium independent glutamine/arginine exchange | L-Arginine [extracellular] + L-Glutamine [extracellular] <-> L-Arginine [cytosol] + L-Glutamine [cytosol] | several | - | - | -
D-Glucose Transport Via Pep:Pyr Pts | D-Glucose [extracellular] + Phosphoenolpyruvate [cytosol] -> Pyruvate [cytosol] + D-glucose-6-phosphate [cytosol] | several | - | - | -
L-Lysine Transport Out Via Proton Antiport Reversible | L-Lysine [extracellular] + H+ [extracellular] <-> L-Lysine [cytosol] + H+ [cytosol] | several | - | - | -
Chloride/Proton Antiport | 2 Cl- [extracellular] + H+ [extracellular] <-> H+ [cytosol] + 2 Cl- [cytosol] | several | - | - | -
Cotransport of L-cysteine and H+ | 2 H+ [extracellular] + 2 L-Cysteine [extracellular] <-> 2 H+ [cytosol] + 2 L-Cysteine [cytosol] | several | - | - | -
Trans-Rxnbwi-115637.Ce.Maizeexp.Trp_Trp | L-Tryptophan [extracellular] + H+ [extracellular] <-> L-Tryptophan [cytosol] + H+ [cytosol] | several | 2.A.3.1.- | - | -
Trans-Rxnbwi-115637.Ce.Maizeexp.Val_Val | H+ [extracellular] + L-Valine [extracellular] <-> H+ [cytosol] + L-Valine [cytosol] | several | - | - | -